One subsystem of 1720194.0 (lanl/friendlyNets), a genome-scale metabolic model of Clostridium sp. AT4: 9 reactions and 7 genes.
The model file names no subsystems; reactions are grouped by the subsystem or pathway that their identifiers have in BiGG, VMH, KEGG or MetaCyc, so a group may be only a fragment of its pathway.

reaction | equation | compartment | EC | gene rule | PMID
ATP:4-amino-5-hydroxymethyl-2-methylpyrimidine 5-phosphotransferase | Toxopyrimidine + ATP → 4-Amino-5-phosphomethyl-2-methylpyrimidine + ADP + H+ | cytosol | 2.7.1.49 | WP_066550623.1 | -
ATP:4-amino-2-methyl-5-phosphomethylpyrimidine phosphotransferase | ATP + H+ + 4-Amino-5-phosphomethyl-2-methylpyrimidine → ADP + 4-Amino-2-methyl-5-diphosphomethylpyrimidine | cytosol | 2.7.4.7 | WP_066550623.1 | -
2-methyl-4-amino-5-hydroxymethylpyrimidine-diphosphate:4-methyl-5-(2-phosphoethyl)-thiazole 2-methyl-4-aminopyridine-5-methenyltransferase | 4-Methyl-5--2-phosphoethyl-thiazole + 4-Amino-2-methyl-5-diphosphomethylpyrimidine → Thiamine phosphate + PPi | cytosol | 2.5.1.3 | WP_066543209.1 | -
thiamine-phosphate diphosphorylase | 2 H+ + 4-Amino-2-methyl-5-diphosphomethylpyrimidine + 2-(2-Carboxy-4-methylthiazol-5-yl)ethyl phosphate → CO2 + PPi + Thiamine phosphate | cytosol | 2.5.1.3 | WP_066543209.1 | -
thiC (gene name) | S-Adenosyl-L-methionine + AIR ⇌ CO + Formate + L-Methionine + H+ + 4-Amino-5-phosphomethyl-2-methylpyrimidine + 5'-Deoxyadenosine | cytosol | 4.1.99.17 | WP_066543211.1 | -
ATP:thiamine diphosphotransferase | Thiamin + ATP → TPP + AMP + H+ | cytosol | 2.7.6.2 | WP_066547957.1 | -
1-Deoxy-D-xylulose-5-phosphate pyruvate-lyase (carboxylating) | Pyruvate + H+ + Glyceraldehyde3-phosphate → CO2 + 1-deoxy-D-xylulose5-phosphate | cytosol | 2.2.1.7 | WP_066546737.1 | -
ATP:4-methyl-5-(2-hydroxyethyl)-thiazole 2-phosphotransferase | 4-Methyl-5--2-hydroxyethyl-thiazole + ATP → ADP + H+ + 4-Methyl-5--2-phosphoethyl-thiazole | cytosol | 2.7.1.50 | WP_066544662.1 | -
2-(2-carboxy-4-methylthiazol-5-yl)ethyl phosphate isomerase | (2R,5Z)-4-methyl-5-[2-(phosphonatooxy)ethylidene]-2,5-dihydro-1,3-thiazole-2-carboxylate → 2-(2-Carboxy-4-methylthiazol-5-yl)ethyl phosphate | cytosol | 5.3.99.10 | WP_066544664.1 | -

Subsystem: Thiamine metabolism